Pathway: Vancomycin resistance - Helicobacter pylori UM298
KEGG pathway hem01502
Organism: Helicobacter pylori UM298 (Prokaryotes > Bacteria > Campylobacterota > Helicobacter)
Projected from a reference pathway through KEGG orthologs, so not all of it need apply to this organism.
Class: Human Diseases > Drug resistance: antimicrobial

[Genes]
- K748_00955: D-alanine--D-alanine ligase [K01921; EC 6.3.2.4]
- K748_07465: alanine racemase [K01775; EC 5.1.1.1]
- K748_00965: UDP-MurNac-pentapeptide presynthetase MurF [K01929; EC 6.3.2.10]
- K748_07785: phospho-N-acetylmuramoyl-pentapeptide-transferase [K01000; EC 2.7.8.13]
- K748_06500: UDP-diphospho-muramoylpentapeptide beta-N-acetylglucosaminyltransferase [K02563; EC 2.4.1.227]
